One subsystem of Lactobacillus salivarius strain KLF007 (Tjmoutinho/Lactobacillus), a genome-scale metabolic model of Ligilactobacillus salivarius: 8 reactions and 8 genes.
The model file names no subsystems; reactions are grouped by the subsystem or pathway that their identifiers have in BiGG, VMH, KEGG or MetaCyc, so a group may be only a fragment of its pathway.

- ATP + Mevalonic acid <-> ADP + H+ + 5-phosphomevalonate in the cytosol. ATP:(R)-mevalonate 5-phosphotransferase (EC 2.7.1.36), encoded by 1624__SBML_DOT[SBML_DOT__peg_._1388 or 1624__SBML_DOT[SBML_DOT__peg_._1497.
- ATP + H+ + 5-phosphomevalonate <-> ADP + 5-diphosphomevalonate in the cytosol. ATP:(R)-5-phosphomevalonate phosphotransferase (EC 2.7.4.2), encoded by 1624__SBML_DOT[SBML_DOT__peg_._1390.
- ATP + 5-diphosphomevalonate -> ADP + Phosphate + CO2 + Isopentenyldiphosphate in the cytosol. ATP:(R)-5-diphosphomevalonate carboxy-lyase (adding ATP; isopentenyl-diphosphate-forming) (EC 4.1.1.33), encoded by 1624__SBML_DOT[SBML_DOT__peg_._1389.
- Isopentenyldiphosphate <-> DMAPP in the cytosol. Isopentenyl-diphosphate delta3-delta2-isomerase (EC 5.3.3.2), encoded by 1624__SBML_DOT[SBML_DOT__peg_._1391.
- Isopentenyldiphosphate + DMAPP -> PPi + H+ + Geranyldiphosphate in the cytosol. Dimethylallyl-diphosphate:isopentenyl-diphosphate (EC 2.5.1.1), encoded by 1624__SBML_DOT[SBML_DOT__peg_._829.
- Isopentenyldiphosphate + Geranyldiphosphate -> PPi + H+ + Farnesyldiphosphate in the cytosol. Geranyl-diphosphate:isopentenyl-diphosphate geranyltrans-transferase (EC 2.5.1.10), encoded by 1624__SBML_DOT[SBML_DOT__peg_._829 or 1624__SBML_DOT[SBML_DOT__peg_._829.
- 8 Isopentenyldiphosphate + Farnesyldiphosphate <-> 8 PPi + 8 H+ + Bactoprenyl diphosphate in the cytosol. Undecaprenyl diphosphate synthase (EC 2.5.1.31), encoded by 1624__SBML_DOT[SBML_DOT__peg_._787.
- 2 NAD + CoA + Mevalonic acid <-> 2 NADH + 2 H+ + HMG-CoA in the cytosol. (R)-Mevalonate:NAD+ oxidoreductase (CoA-acetylating) (EC 1.1.1.88), encoded by 1624__SBML_DOT[SBML_DOT__peg_._844.

Subsystem: Terpenoid backbone biosynthesis